Lactobacillus salivarius strain CCuG2753OB (Tjmoutinho/Lactobacillus): Purine metabolism
Organism: Ligilactobacillus salivarius
43 reactions and 34 genes.
The model file names no subsystems; reactions are grouped by the subsystem or pathway that their identifiers have in BiGG, VMH, KEGG or MetaCyc, so a group may be only a fragment of its pathway.

1. ATP phosphohydrolase (protein-secreting) (rxn00062_c), EC 3.6.1.15, 3.6.1.3, 3.6.1.5
   H2O + ATP -> ADP + Phosphate + H+  (cytosol)
   Genes: 1624__SBML_DOTBSBML_DOT__peg_._187 or 1624__SBML_DOTBSBML_DOT__peg_._890

2. guanosine-3',5'-bis(diphosphate) 3'-diphosphohydrolase (rxn00242_c), EC 3.1.7.2
   H2O + Guanosine 3',5'-bis(diphosphate) -> PPi + GDP  (cytosol)
   Genes: 1624__SBML_DOTBSBML_DOT__peg_._1346

3. ATP:AMP phosphotransferase (rxn00097_c), EC 2.7.4.3
   ATP + AMP + H+ <-> 2 ADP  (cytosol)
   Genes: 1624__SBML_DOTBSBML_DOT__peg_._202

4. 2'-Deoxyguanosine 5'-triphosphate:oxydized-thioredoxin 2'-oxidoreductase (rxn05234_c), EC 1.17.4.2
   GTP + trdrd -> H2O + dGTP + trdox  (cytosol)
   Genes: 1624__SBML_DOTBSBML_DOT__peg_._138

5. ATP:dGDP phosphotransferase (rxn01353_c), EC 2.7.4.6
   ATP + dGDP <-> ADP + dGTP  (cytosol)
   Genes: 1624__SBML_DOTBSBML_DOT__peg_._739

6. ATP:deoxyguanosine 5'-phosphotransferase (rxn01444_c), EC 2.7.1.113
   ATP + Deoxyguanosine <-> ADP + H+ + dGMP  (cytosol)
   Genes: ((1624__SBML_DOTBSBML_DOT__peg_._1106 or 1624__SBML_DOTBSBML_DOT__peg_._433) and (1624__SBML_DOTBSBML_DOT__peg_._1106 or 1624__SBML_DOTBSBML_DOT__peg_._433)) or (1624__SBML_DOTBSBML_DOT__peg_._1106 or 1624__SBML_DOTBSBML_DOT__peg_._433)

7. ATP:(d)GMP phosphotransferase (rxn01509_c), EC 2.7.4.12, 2.7.4.8
   ATP + H+ + dGMP <-> ADP + dGDP  (cytosol)
   Genes: 1624__SBML_DOTBSBML_DOT__peg_._1198 or 1624__SBML_DOTBSBML_DOT__peg_._1198

8. Adenosine ribohydrolase (rxn00927_c), EC 3.2.2.1, 3.2.2.7, 3.2.2.8
   H2O + Adenosine <-> D-Ribose + Adenine  (cytosol)
   Genes: 1624__SBML_DOTBSBML_DOT__peg_._1342

9. Xanthosine ribohydrolase (rxn01545_c), EC 3.2.2.1, 3.2.2.8
   H2O + Xanthosine <-> D-Ribose + XAN  (cytosol)
   Genes: 1624__SBML_DOTBSBML_DOT__peg_._1342

10. Inosine ribohydrolase (rxn01299_c), EC 3.2.2.1, 3.2.2.2, 3.2.2.8
   H2O + Inosine <-> D-Ribose + HYXN  (cytosol)
   Genes: 1624__SBML_DOTBSBML_DOT__peg_._1342

11. Guanosine ribohydrolase (rxn01226_c), EC 3.2.2.1, 3.2.2.8
   H2O + Guanosine <-> D-Ribose + Guanine  (cytosol)
   Genes: 1624__SBML_DOTBSBML_DOT__peg_._1342

12. GMP:diphosphate 5-phospho-alpha-D-ribosyltransferase (rxn00915_c), EC 2.4.2.22, 2.4.2.7, 2.4.2.8
   PRPP + Guanine -> PPi + H+ + GMP  (cytosol)
   Genes: 1624__SBML_DOTBSBML_DOT__peg_._163

13. inosine-5'-phosphate:NADP+ oxidoreductase (aminating) (rxn00837_c), EC 1.6.6.8, 1.7.1.7
   NADPH + 2 H+ + GMP -> NADP + NH3 + IMP  (cytosol)
   Genes: 1624__SBML_DOTBSBML_DOT__peg_._1662

14. IMP:L-aspartate ligase (GDP-forming) (rxn00838_c), EC 6.3.4.4
   GTP + L-Aspartate + IMP -> Phosphate + GDP + 2 H+ + Adenylosuccinate  (cytosol)
   Genes: 1624__SBML_DOTBSBML_DOT__peg_._513

15. N6-(1,2-dicarboxyethyl)AMP AMP-lyase (fumarate-forming) (rxn00800_c), EC 4.3.2.2
   Adenylosuccinate <-> AMP + Fumarate  (cytosol)
   Genes: 1624__SBML_DOTBSBML_DOT__peg_._1109 or 1624__SBML_DOTBSBML_DOT__peg_._1109

16. 1-(5'-Phosphoribosyl)-5-amino-4-(N-succinocarboxamide)-imidazole AMP-lyase (rxn03136_c), EC 4.3.2.2
   SAICAR <-> H+ + Fumarate + AICAR  (cytosol)
   Genes: 1624__SBML_DOTBSBML_DOT__peg_._1109 or 1624__SBML_DOTBSBML_DOT__peg_._1109

17. 10-Formyltetrahydrofolate:5'-phosphoribosyl-5-amino-4-imidazolecarboxamide formyltransferase (rxn03137_c), EC 2.1.2.3
   10-Formyltetrahydrofolate + AICAR <-> Tetrahydrofolate + FAICAR  (cytosol)
   Genes: 1624__SBML_DOTBSBML_DOT__peg_._1259 and 1624__SBML_DOTBSBML_DOT__peg_._1259

18. 10-Formyltetrahydrofolate:5'-phosphoribosylglycinamide formyltransferase (rxn03004_c), EC 2.1.2.2
   10-Formyltetrahydrofolate + GAR <-> H+ + Tetrahydrofolate + N-Formyl-GAR  (cytosol)
   Genes: 1624__SBML_DOTBSBML_DOT__peg_._1258 or 1624__SBML_DOTBSBML_DOT__peg_._1258

19. 5'-Phosphoribosylformylglycinamide:L-glutamine amido-ligase (ADP-forming) (rxn03084_c), EC 6.3.5.3
   H2O + ATP + L-Glutamine + N-Formyl-GAR -> ADP + Phosphate + L-Glutamate + H+ + 5'-Phosphoribosylformylglycinamidine  (cytosol)
   Genes: 1624__SBML_DOTBSBML_DOT__peg_._1253 and 1624__SBML_DOTBSBML_DOT__peg_._1254 and 1624__SBML_DOTBSBML_DOT__peg_._1255

20. 2-(Formamido)-N1-(5-phosphoribosyl)acetamidine cyclo-ligase (ADP-forming) (rxn02937_c), EC 6.3.3.1
   ATP + 5'-Phosphoribosylformylglycinamidine <-> ADP + Phosphate + H+ + AIR  (cytosol)
   Genes: 1624__SBML_DOTBSBML_DOT__peg_._1257 or 1624__SBML_DOTBSBML_DOT__peg_._1257

21. IMP 1,2-hydrolase (decyclizing) (rxn00832_c), EC 2.1.2.3, 3.5.4.10
   H2O + IMP <-> FAICAR  (cytosol)
   Genes: 1624__SBML_DOTBSBML_DOT__peg_._1259 and 1624__SBML_DOTBSBML_DOT__peg_._1259

22. IMP:NAD+ oxidoreductase (rxn00834_c), EC 1.1.1.205
   H2O + NAD + IMP <-> NADH + H+ + XMP  (cytosol)
   Genes: 1624__SBML_DOTBSBML_DOT__peg_._240

23. ATP:GMP phosphotransferase (rxn00239_c), EC 2.7.4.8
   ATP + H+ + GMP <-> ADP + GDP  (cytosol)
   Genes: 1624__SBML_DOTBSBML_DOT__peg_._1198 or 1624__SBML_DOTBSBML_DOT__peg_._1198

24. IMP:diphosphate phospho-D-ribosyltransferase (rxn00836_c), EC 2.4.2.8
   PRPP + HYXN -> PPi + H+ + IMP  (cytosol)
   Genes: 1624__SBML_DOTBSBML_DOT__peg_._163

25. XMP:pyrophosphate phosphoribosyltransferase (rxn01544_c), EC 2.4.2.22, 2.4.2.8
   PRPP + XAN -> PPi + H+ + XMP  (cytosol)
   Genes: 1624__SBML_DOTBSBML_DOT__peg_._163 or 1624__SBML_DOTBSBML_DOT__peg_._115

26. Adenine aminohydrolase (rxn00926_c), EC 3.5.4.2
   H2O + H+ + Adenine -> NH3 + HYXN  (cytosol)
   Genes: 1624__SBML_DOTBSBML_DOT__peg_._1456

27. AMP:diphosphate phospho-D-ribosyltransferase (rxn00139_c), EC 2.4.2.7, 2.4.2.8
   PRPP + Adenine -> PPi + AMP + H+  (cytosol)
   Genes: 1624__SBML_DOTBSBML_DOT__peg_._1610

28. 5-phosphoribosylamine:diphosphate phospho-alpha-D-ribosyltransferase (glutamate-amidating) (rxn00790_c), EC 2.4.2.14
   H2O + L-Glutamine + PRPP -> PPi + L-Glutamate + H+ + 5-Phosphoribosylamine  (cytosol)
   Genes: 1624__SBML_DOTBSBML_DOT__peg_._1256

29. 5-Phospho-D-ribosylamine:glycine ligase (ADP-forming) (rxn02895_c), EC 6.3.4.13
   ATP + Glycine + 5-Phosphoribosylamine -> ADP + Phosphate + H+ + GAR  (cytosol)
   Genes: 1624__SBML_DOTBSBML_DOT__peg_._1260

30. ATP:GDP phosphotransferase (rxn00237_c), EC 2.7.4.6
   ATP + GDP <-> ADP + GTP  (cytosol)
   Genes: 1624__SBML_DOTBSBML_DOT__peg_._739

31. 1-(5-Phosphoribosyl)-5-amino-4-carboxyimidazole:L-aspartate ligase (ADP-forming) (rxn03147_c), EC 6.3.2.6
   ATP + L-Aspartate + 5'-Phosphoribosyl-4-carboxy-5-aminoimidazole -> ADP + Phosphate + H+ + SAICAR  (cytosol)
   Genes: 1624__SBML_DOTBSBML_DOT__peg_._1252 or 1624__SBML_DOTBSBML_DOT__peg_._1257

32. ATP:IDP phosphotransferase (rxn00515_c), EC 2.7.4.6
   ATP + IDP <-> ADP + ITP  (cytosol)
   Genes: 1624__SBML_DOTBSBML_DOT__peg_._739

33. ADPribose ribophosphohydrolase (rxn00775_c), EC 3.6.1.-, 3.6.1.13, 3.6.1.21
   H2O + ADPribose -> AMP + 2 H+ + ribose-5-phosphate  (cytosol)
   Genes: 1624__SBML_DOTBSBML_DOT__peg_._1386

34. ATP:deoxyadenosine 5'-phosphotransferase (rxn01508_c), EC 2.7.1.76
   ATP + Deoxyadenosine <-> ADP + H+ + dAMP  (cytosol)
   Genes: (1624__SBML_DOTBSBML_DOT__peg_._1106 or 1624__SBML_DOTBSBML_DOT__peg_._433) and (1624__SBML_DOTBSBML_DOT__peg_._1106 or 1624__SBML_DOTBSBML_DOT__peg_._433)

35. ATP:dAMP phosphotransferase (rxn01127_c), EC 2.7.4.11, 2.7.4.3
   ATP + H+ + dAMP <-> ADP + dADP  (cytosol)
   Genes: 1624__SBML_DOTBSBML_DOT__peg_._202

36. ATP:dADP phosphotransferase (rxn00839_c), EC 2.7.4.6
   ATP + dADP <-> ADP + dATP  (cytosol)
   Genes: 1624__SBML_DOTBSBML_DOT__peg_._739

37. 2'-Deoxyadenosine 5'-diphosphate:oxidized-thioredoxin 2'-oxidoreductase (rxn05231_c), EC 1.17.4.1
   ADP + trdrd -> H2O + dADP + trdox  (cytosol)
   Genes: 1624__SBML_DOTBSBML_DOT__peg_._1739 and 1624__SBML_DOTBSBML_DOT__peg_._1740 and 1624__SBML_DOTBSBML_DOT__peg_._1741

38. ATP:GTP 3'-diphosphotransferase (rxn00303_c), EC 2.7.6.5
   ATP + GTP <-> AMP + 2 H+ + Guanosine 5'-triphosphate,3'-diphosphate  (cytosol)
   Genes: 1624__SBML_DOTBSBML_DOT__peg_._1346 or 1624__SBML_DOTBSBML_DOT__peg_._111

39. ATP:adenosine 5'-phosphotransferase (rxn00134_c), EC 2.7.1.20, 2.7.1.74
   ATP + Adenosine <-> ADP + AMP + H+  (cytosol)
   Genes: 1624__SBML_DOTBSBML_DOT__peg_._1082

40. 2'-Deoxyguanosine 5'-diphosphate:oxidized-thioredoxin 2'-oxidoreductase (rxn05233_c), EC 1.17.4.1
   GDP + trdrd -> H2O + dGDP + trdox  (cytosol)
   Genes: 1624__SBML_DOTBSBML_DOT__peg_._1739 and 1624__SBML_DOTBSBML_DOT__peg_._1740 and 1624__SBML_DOTBSBML_DOT__peg_._1741

41. 5-Hydroxyisourate amidohydrolase (rxn04453_c), EC 3.5.2.17
   H2O + 5-Hydroxyisourate -> H+ + 5-Hydroxy-2-oxo-4-ureido-2,5-dihydro-1H-imidazole-5-carboxylate  (cytosol)
   Genes: 1624__SBML_DOTBSBML_DOT__peg_._1000

42. rxn04457 (rxn04457_c)
   5-Hydroxy-2-oxo-4-ureido-2,5-dihydro-1H-imidazole-5-carboxylate -> CO2 + (R)-Allantoin  (cytosol)

43. 2'-Deoxyadenosine 5'-triphosphate:oxydized-thioredoxin 2'-oxidoreductase (rxn05232_c), EC 1.17.4.2
   ATP + trdrd -> H2O + dATP + trdox  (cytosol)
   Genes: 1624__SBML_DOTBSBML_DOT__peg_._138

Genes: 1624__SBML_DOTBSBML_DOT__peg_._163, 1624__SBML_DOTBSBML_DOT__peg_._187, 1624__SBML_DOTBSBML_DOT__peg_._890, 1624__SBML_DOTBSBML_DOT__peg_._1109, 1624__SBML_DOTBSBML_DOT__peg_._1346, 1624__SBML_DOTBSBML_DOT__peg_._1662, 1624__SBML_DOTBSBML_DOT__peg_._202, 1624__SBML_DOTBSBML_DOT__peg_._1456, 1624__SBML_DOTBSBML_DOT__peg_._138, 1624__SBML_DOTBSBML_DOT__peg_._1106, 1624__SBML_DOTBSBML_DOT__peg_._433, 1624__SBML_DOTBSBML_DOT__peg_._1342, 1624__SBML_DOTBSBML_DOT__peg_._1610, 1624__SBML_DOTBSBML_DOT__peg_._1256, 1624__SBML_DOTBSBML_DOT__peg_._739, 1624__SBML_DOTBSBML_DOT__peg_._513, 1624__SBML_DOTBSBML_DOT__peg_._1198, 1624__SBML_DOTBSBML_DOT__peg_._1252, 1624__SBML_DOTBSBML_DOT__peg_._1257, 1624__SBML_DOTBSBML_DOT__peg_._115, 1624__SBML_DOTBSBML_DOT__peg_._1259, 1624__SBML_DOTBSBML_DOT__peg_._1386, 1624__SBML_DOTBSBML_DOT__peg_._1260, 1624__SBML_DOTBSBML_DOT__peg_._1739, 1624__SBML_DOTBSBML_DOT__peg_._1740, 1624__SBML_DOTBSBML_DOT__peg_._1741, 1624__SBML_DOTBSBML_DOT__peg_._111, 1624__SBML_DOTBSBML_DOT__peg_._240, 1624__SBML_DOTBSBML_DOT__peg_._1253, 1624__SBML_DOTBSBML_DOT__peg_._1254, 1624__SBML_DOTBSBML_DOT__peg_._1255, 1624__SBML_DOTBSBML_DOT__peg_._1082, 1624__SBML_DOTBSBML_DOT__peg_._1000, 1624__SBML_DOTBSBML_DOT__peg_._1258